Glycine, serine and threonine metabolism in Corynebacterium uterequi
Subsystem of KBase model GCF_001021065.1, a genome-scale metabolic model of Corynebacterium uterequi. It holds 18 reactions and 23 genes.
The model file names no subsystems; reactions are grouped by the subsystem or pathway that their identifiers have in BiGG, VMH, KEGG or MetaCyc, so a group may be only a fragment of its pathway.

1. ATP:L-aspartate 4-phosphotransferase (rxn00337_c0), EC 2.7.2.4
   ATP + L-Aspartate ⇌ ADP + 4-Phospho-L-aspartate  (cytosol)
   Genes: CUTER_RS00715
   KEGG R00480

2. L-Aspartate-4-semialdehyde:NADP+ oxidoreductase (phosphorylating) (rxn01643_c0), EC 1.2.1.11
   NADPH + H+ + 4-Phospho-L-aspartate → NADP + Phosphate + L-Aspartate4-semialdehyde  (cytosol)
   Genes: CUTER_RS00720
   KEGG R02291

3. L-Homoserine:NAD+ oxidoreductase (rxn01301_c0), EC 1.1.1.3
   NAD + L-Homoserine ⇌ NADH + H+ + L-Aspartate4-semialdehyde  (cytosol)
   Genes: CUTER_RS04250
   KEGG R01773

4. L-Homoserine:NADP+ oxidoreductase (rxn01302_c0), EC 1.1.1.3
   NADP + L-Homoserine ⇌ NADPH + H+ + L-Aspartate4-semialdehyde  (cytosol)
   Genes: CUTER_RS04250
   KEGG R01775

5. ATP:(R)-glycerate 3-phosphotransferase (rxn01102_c0), EC 2.7.1.31
   ATP + Glycerate ⇌ ADP + H+ + 3-Phosphoglycerate  (cytosol)
   Genes: CUTER_RS06955
   KEGG R01514

6. 3-Phospho-D-glycerate:NAD+ 2-oxidoreductase (rxn01101_c0), EC 1.1.1.95
   NAD + 3-Phosphoglycerate ⇌ NADH + H+ + 3-Phosphonooxypyruvate  (cytosol)
   Genes: CUTER_RS04660 and CUTER_RS08065
   KEGG R01513

7. 3-Phosphoserine:2-oxoglutarate aminotransferase (rxn02914_c0), EC 2.6.1.52
   2-Oxoglutarate + phosphoserine ⇌ L-Glutamate + 3-Phosphonooxypyruvate  (cytosol)
   Genes: CUTER_RS03145
   KEGG R04173

8. ATP:L-homoserine O-phosphotransferase (rxn01300_c0), EC 2.7.1.39
   ATP + L-Homoserine ⇌ ADP + H+ + O-Phospho-L-homoserine  (cytosol)
   Genes: CUTER_RS04255
   KEGG R01771

9. O-phospho-L-homoserine phosphate-lyase (adding water;L-threonine-forming) (rxn01069_c0), EC 4.2.3.1, 4.2.99.2
   H2O + O-Phospho-L-homoserine → Phosphate + L-Threonine  (cytosol)
   Genes: CUTER_RS07605
   KEGG R01466

10. L-threonine ammonia-lyase (2-oxobutanoate-forming) (rxn00737_c0), EC 4.3.1.19
   L-Threonine → NH3 + 2-Oxobutyrate  (cytosol)
   Genes: CUTER_RS07105
   KEGG R00996

11. O-phospho-L-serine phosphohydrolase (rxn00420_c0), EC 3.1.3.3
   H2O + phosphoserine → Phosphate + L-Serine  (cytosol)
   Genes: CUTER_RS01195 and CUTER_RS00850 and CUTER_RS08735
   KEGG R00582

12. L-serine ammonia-lyase (rxn00165_c0), EC 4.2.1.13, 4.3.1.17, 4.3.1.19
   L-Serine → NH3 + Pyruvate  (cytosol)
   Genes: CUTER_RS06040
   KEGG R00220

13. 5,10-Methylenetetrahydrofolate:glycine hydroxymethyltransferase (rxn00692_c0), EC 2.1.2.1
   H2O + Glycine + 5-10-Methylenetetrahydrofolate ⇌ L-Serine + Tetrahydrofolate  (cytosol)
   Genes: CUTER_RS03770
   KEGG R00945

14. L-serine hydro-lyase [adding 1-C-(indol-3-yl)glycerol 3-phosphate; L-tryptophan and glyceraldehyde-3-phosphate-forming] (rxn01964_c0), EC 4.2.1.20
   L-Serine + Indoleglycerol phosphate → H2O + L-Tryptophan + Glyceraldehyde3-phosphate  (cytosol)
   Genes: CUTER_RS10825 and CUTER_RS10820
   KEGG R02722

15. S-aminomethyldihydrolipoylprotein:(6S)-tetrahydrofolate aminomethyltransferase (ammonia-forming) (rxn06600_c0), EC 2.1.2.10
   Tetrahydrofolate + S-Aminomethyldihydrolipoylprotein → NH3 + 5-10-Methylenetetrahydrofolate + Dihydrolipolprotein  (cytosol)
   Genes: CUTER_RS07470 and CUTER_RS07465
   KEGG R04125

16. dihydrolipoylprotein:NAD+ oxidoreductase (rxn06493_c0), EC 1.8.1.4
   NAD + Dihydrolipolprotein ⇌ NADH + H+ + Lipoylprotein  (cytosol)
   Genes: (CUTER_RS02305 and CUTER_RS01075) or (CUTER_RS07470 and CUTER_RS07460) or CUTER_RS07470
   KEGG R03815

17. glycine:lipoylprotein oxidoreductase (decarboxylating and acceptor-aminomethylating) (rxn06377_c0), EC 1.4.4.2
   Glycine + H+ + Lipoylprotein → CO2 + S-Aminomethyldihydrolipoylprotein  (cytosol)
   Genes: CUTER_RS07460
   KEGG R03425

18. L-cystathionine cysteine-lyase (deaminating; 2-oxobutanoate-forming) (rxn00742_c0), EC 4.4.1.1
   H2O + Cystathionine → NH3 + L-Cysteine + 2-Oxobutyrate  (cytosol)
   Genes: CUTER_RS08350
   KEGG R01001

Genes: CUTER_RS06040, CUTER_RS02305, CUTER_RS01075, CUTER_RS07470, CUTER_RS07460, CUTER_RS00715, CUTER_RS06955, CUTER_RS03770, CUTER_RS04250, CUTER_RS00720, CUTER_RS07105, CUTER_RS04255, CUTER_RS01195, CUTER_RS00850, CUTER_RS08735, CUTER_RS07605, CUTER_RS04660, CUTER_RS08065, CUTER_RS07465, CUTER_RS08350, CUTER_RS10825, CUTER_RS10820, CUTER_RS03145